Reactions with no subsystem in Ralstonia pickettii (strain 12D) (part 3 of 6)
Subsystem of Path2Models BMID000000141290, a genome-scale metabolic model of Ralstonia pickettii (strain 12D). It holds 829 reactions and 725 genes.

290. O3-acetyl-L-serine:thiosulfate 2-amino-2-carboxyethyltransferase (reducing, L-cysteine-forming) (MNXR15807_i), EC 2.5.1.47, 2.5.1.49, 4.2.99.8
   H(+) + thioredoxin + trioxidosulfanidosulfate(1-) + O-acetyl-L-serine zwitterion ⇌ thioredoxin disulfide + acetate + L-cysteine zwitterion + HSO(3)(-)  (intracellular)
   Genes: Rpic12D_0858 or Rpic12D_1661 or Rpic12D_3800

291. O3-Acetyl-L-serine acetate-lyase (adding hydrogen sulfide) (MNXR15376_i), EC 2.5.1.47
   2 H(+) + acetate + L-selenocysteine zwitterion ⇌ H(+) + O-acetyl-L-serine zwitterion + hydrogen selenide  (intracellular)
   Genes: MetaCyc_GH9Y_865_MONOMER

292. O-acetyl-L-homoserine:methanethiol 3-amino-3-carboxypropyltransferase (MNXR585_i), EC 2.5.1.49, 4.2.99.10
   H(+) + acetate + L-methionine zwitterion ⇌ methanethiol + O-acetyl-L-homoserine zwitterion  (intracellular)
   Genes: MetaCyc_GH9Y_1690_MONOMER

293. RXN-14007
   1-methylthio-xylulose 5-phosphate: C6H11O7PS + 2 H(+) ⇌ 1-deoxy-D-xylulose 5-phosphate(2-) + methanethiol  (intracellular)

294. R07464 (MNXR17318_i)
   4-methyl-5-(2-phosphonatooxyethyl)thiazole(2-) ⇌ C15815 + 1-deoxy-D-xylulose 5-phosphate(2-) + L-tyrosine zwitterion  (intracellular)
   Genes: Rpic12D_3321

295. R07465 (MNXR17319_i)
   2-iminoacetate + C15815 + L-tyrosine zwitterion ⇌ 4-methyl-5-(2-phosphonatooxyethyl)thiazole(2-)  (intracellular)
   Genes: Rpic12D_3321

296. MNXR24802_i, EC 2.8.1.10
   2-iminoacetate + 1-deoxy-D-xylulose 5-phosphate(2-) + a thiocarboxy-adenylated-[ThiS-Protein] ⇌ a ThiS sulfur-carrier protein + 2 H2O + (R,Z)- 2-(2-carboxy-4-methylthiazol-5(2H)-ylidene)ethyl phosphate  (intracellular)
   Genes: MetaCyc_GH9Y_3381_MONOMER

297. MNXR24017_i, EC 2.7.7.73
   diphosphate(3-) + a carboxy-adenylated-[ThiS sulfur-carrier protein] ⇌ a ThiS sulfur-carrier protein + ATP  (intracellular)

298. MNXR62641_i, EC 2.5.1.3
   2 H(+) + 2-Methyl-4-amino-5-hydroxymethylpyrimidine diphosphate + (R,Z)- 2-(2-carboxy-4-methylthiazol-5(2H)-ylidene)ethyl phosphate ⇌ diphosphate(3-) + CO(2) + thiamine(1+) monophosphate(2-)  (intracellular)
   Genes: MetaCyc_GH9Y_3382_MONOMER

299. MNXR22886_i, EC 4.1.1.72
   H(+) + 3-methyl-2-oxobutanoate ⇌ CO(2) + isobutyraldehyde  (intracellular)

300. MNXR62871_i, EC 4.1.1.-
   H(+) + 3-oxo monocarboxylic acid ⇌ CO(2) + methyl ketone  (intracellular)

301. MNXR63219_i
   H(+) + a 2(R)-hydroperoxy fatty acid ⇌ CO(2) + H2O + fatty aldehyde  (intracellular)

302. MNXR64148_i, EC 1.2.1.-
   H2O + fatty aldehyde + NAD(+) ⇌ 2 H(+) + NADH(2-) + a straight chain 2,3,4-saturated fatty acid  (intracellular)

303. MNXR64149_i, EC 6.2.1.-
   diphosphate(3-) + AMP + a straight chain 2,3,4-saturated fatty acyl CoA ⇌ CoA + ATP + a straight chain 2,3,4-saturated fatty acid  (intracellular)
   Genes: MetaCyc_GH9Y_4156_MONOMER or MetaCyc_GH9Y_4520_MONOMER or MetaCyc_GH9Y_19_MONOMER or MetaCyc_GH9Y_802_MONOMER or MetaCyc_GH9Y_1518_MONOMER or MetaCyc_GH9Y_2781_MONOMER

304. MNXR9877_i, EC 3.6.1.18, 3.6.1.22, 3.6.1.9
   2 H(+) + AMP + NMNH ⇌ NADH(2-) + H2O  (intracellular)
   Genes: MetaCyc_GH9Y_4548_MONOMER or MetaCyc_GH9Y_2125_MONOMER

305. MNXR62107_i, EC 1.8.1.-
   H2O + NAD(+) + a primary alcohol ⇌ H(+) + NADH(2-) + alkyl hydroperoxide  (intracellular)
   Genes: MetaCyc_GH9Y_4118_MONOMER or MetaCyc_GH9Y_22_MONOMER or MetaCyc_GH9Y_1275_MONOMER or MetaCyc_GH9Y_1596_MONOMER or MetaCyc_GH9Y_1665_MONOMER or MetaCyc_GH9Y_3161_MONOMER or MetaCyc_GH9Y_3184_MONOMER or MetaCyc_GH9Y_3350_MONOMER

306. MNXR61450_i, EC 1.11.1.15
   [protein]-disulfide + H2O + a primary alcohol ⇌ alkyl hydroperoxide + 2 peptidyl-cysteine  (intracellular)
   Genes: MetaCyc_GH9Y_4117_MONOMER

307. MNXR63926_i, EC 1.11.1.15
   thioredoxin + alkyl hydroperoxide ⇌ thioredoxin disulfide + H2O + a primary alcohol  (intracellular)
   Genes: MetaCyc_GH9Y_2666_MONOMER or MetaCyc_GH9Y_4117_MONOMER

308. primary_alcohol:NADP+ oxidoreductase (MNXR14636_i), EC 1.1.1.2, 1.1.1.71
   H(+) + aldehyde + NADPH ⇌ NADP(+) + a primary alcohol  (intracellular)
   Genes: MetaCyc_GH9Y_4633_MONOMER or MetaCyc_GH9Y_74_MONOMER

309. phosphate-monoester phosphohydrolase (MNXR56440_i), EC 3.1.3.1, 3.1.3.2
   a primary alcohol + phosphate ⇌ phosphate monoester (0) + H2O  (intracellular)
   Genes: MetaCyc_GH9Y_876_MONOMER or MetaCyc_GH9Y_3390_MONOMER or MetaCyc_GH9Y_3391_MONOMER or MetaCyc_GH9Y_4378_MONOMER

310. Glycerophosphodiester glycerophosphohydrolase (MNXR59196_i), EC 3.1.4.46
   H2O + glycerol 1-phosphodiester ⇌ H(+) + sn-glycerol 3-phosphate(2-) + a primary alcohol  (intracellular)
   Genes: MetaCyc_GH9Y_395_MONOMER or MetaCyc_GH9Y_1210_MONOMER

311. alkane,reduced-flavoprotein:oxygen oxidoreductase (RH-hydroxylating) (MNXR59606_i), EC 1.14.14.1
   H2O + an oxidized flavoprotein + a primary alcohol ⇌ a reduced flavoprotein + A + dioxygen  (intracellular)
   Genes: MetaCyc_GH9Y_4431_MONOMER

312. MNXR61712_i, EC 3.2.1.52
   an N-acetyl-β-D-hexosaminide + H2O ⇌ an N-acetyl-β-D-hexosamine + A  (intracellular)
   Genes: MetaCyc_GH9Y_1007_MONOMER

313. MNXR63782_i, EC 1.4.3.4
   H2O + dioxygen + monoamine ⇌ hydrogen peroxide + aldehyde + an alkylamine  (intracellular)
   Genes: MetaCyc_GH9Y_4504_MONOMER or MetaCyc_GH9Y_4515_MONOMER

314. RCH2NH2:oxygen oxidoreductase(deaminating)(flavin-containing) (MNXR56686_i), EC 1.4.3.10, 1.4.3.12, 1.4.3.21, 1.4.3.22, 1.4.3.4, 1.4.3.5, 1.4.3.8
   H2O + dioxygen + an alkylamine ⇌ H(+) + NH4(+) + hydrogen peroxide + aldehyde  (intracellular)
   Genes: MetaCyc_GH9Y_4768_MONOMER or MetaCyc_GH9Y_4779_MONOMER or MetaCyc_GH9Y_4784_MONOMER or MetaCyc_GH9Y_4294_MONOMER

315. MNXR24226_i
   H(+) + NH4(+) ⇌ NH4(+)  (intracellular)

316. N-carbamoyl-L-amino acid amidohydrolase (MNXR16285_i), EC 3.5.1.87
   CO(2) + NH4(+) + an L-amino acid ⇌ N-carbamoyl-L-amino acid + H2O  (intracellular)
   Genes: MetaCyc_GH9Y_3888_MONOMER

317. ammonia monooxygenase (MNXR61178_i), EC 1.14.99.39
   H2O + hydroxylamine + an oxidized electron acceptor ⇌ NH4(+) + AH2 + dioxygen  (intracellular)

318. MNXR62089_i, EC 1.1.99.-
   octan-1-ol + an oxidized electron acceptor ⇌ AH2 + octanal  (intracellular)
   Genes: MetaCyc_GH9Y_4522_MONOMER

319. NADPH:acceptor oxidoreductase (MNXR56260_i), EC 1.6.99.1, 1.6.99.6
   H(+) + NADPH + an oxidized electron acceptor ⇌ AH2 + NADP(+)  (intracellular)
   Genes: MetaCyc_GH9Y_4134_MONOMER or MetaCyc_GH9Y_4327_MONOMER or MetaCyc_GH9Y_3092_MONOMER

320. MNXR62680_i, EC 1.3.99.-
   AH2 + (2E)-3-[(3aS,4S,5R,7aS)-5-hydroxy-7a-methyl-1-oxo-octahydro-1H-inden-4-yl]prop-2-enoyl-CoA ⇌ 5-hydroxy-3-[(3aS,4S,5R,7aS)-7a-methyl-1,5-dioxo-octahydro-1H-inden-4-yl]propanoyl-CoA + an oxidized electron acceptor  (intracellular)
   Genes: MetaCyc_GH9Y_1907_MONOMER

321. MNXR22342_i, EC 1.1.1.145
   H(+) + NADPH + 3-[(3aS,4S,7aS)-7a-methyl-1,5-dioxo-octahydro-1H-inden-4-yl]propanoyl-CoA ⇌ 5-hydroxy-3-[(3aS,4S,5R,7aS)-7a-methyl-1,5-dioxo-octahydro-1H-inden-4-yl]propanoyl-CoA + NADP(+)  (intracellular)

322. MNXR24265_i, EC 1.6.5.-
   3 H(+) + methyl-1,4-benzoquinone + NADPH ⇌ methyl-1,4-benzoquinol + NADP(+)  (intracellular)
   Genes: MetaCyc_GH9Y_1928_MONOMER

323. MNXR62516_i, EC 1.2.1.-
   H(+) + H(+) + apo-4'-lycopenoate + NADPH ⇌ apo-4'-lycopenal + H2O + NADP(+)  (intracellular)
   Genes: MetaCyc_GH9Y_4772_MONOMER or MetaCyc_GH9Y_4523_MONOMER or MetaCyc_GH9Y_4648_MONOMER or MetaCyc_GH9Y_4703_MONOMER or MetaCyc_GH9Y_1045_MONOMER or MetaCyc_GH9Y_1425_MONOMER or MetaCyc_GH9Y_2035_MONOMER or MetaCyc_GH9Y_2142_MONOMER or MetaCyc_GH9Y_2200_MONOMER

324. MNXR63636_i, EC 1.2.1.76
   H(+) + NADPH + succinyl-CoA ⇌ CoA + 4-oxobutanoate + NADP(+)  (intracellular)
   Genes: MetaCyc_GH9Y_4491_MONOMER or MetaCyc_GH9Y_703_MONOMER or MetaCyc_GH9Y_3460_MONOMER

325. RXN-14023
   glycolaldehyde + H(+) + NADPH ⇌ ethylene glycol + NADP(+)  (intracellular)
   Genes: MetaCyc_GH9Y_4772_MONOMER or MetaCyc_GH9Y_4523_MONOMER or MetaCyc_GH9Y_4648_MONOMER or MetaCyc_GH9Y_4703_MONOMER or MetaCyc_GH9Y_1045_MONOMER or MetaCyc_GH9Y_1425_MONOMER or MetaCyc_GH9Y_2035_MONOMER or MetaCyc_GH9Y_2142_MONOMER or MetaCyc_GH9Y_2200_MONOMER

326. RXN-14050
   1-pyrroline-3-hydroxy-5-carboxylate + NADP(+) + 2 H2O ⇌ NADPH + H(+) + 4-hydroxy-L-glutamate: C5H8NO5  (intracellular)
   Genes: MetaCyc_GH9Y_3231_MONOMER

327. MNXR62894_i, EC 1.1.1.36
   H(+) + 3-oxo-fatty acyl-CoA(4-) + NADPH ⇌ NADP(+) + a (3R)-3-hydroxyacyl-CoA  (intracellular)
   Genes: MetaCyc_GH9Y_4608_MONOMER

328. MNXR22956_i, EC 4.2.1.17
   a cis-2-enoyl-CoA + H2O ⇌ a (3R)-3-hydroxyacyl-CoA  (intracellular)
   Genes: MetaCyc_GH9Y_3692_MONOMER or MetaCyc_GH9Y_4010_MONOMER or MetaCyc_GH9Y_4060_MONOMER or MetaCyc_GH9Y_4153_MONOMER or MetaCyc_GH9Y_4154_MONOMER or MetaCyc_GH9Y_4678_MONOMER or MetaCyc_GH9Y_109_MONOMER or MetaCyc_GH9Y_126_MONOMER or MetaCyc_GH9Y_166_MONOMER or MetaCyc_GH9Y_368_MONOMER or MetaCyc_GH9Y_1779_MONOMER or MetaCyc_GH9Y_1878_MONOMER or MetaCyc_GH9Y_2797_MONOMER or MetaCyc_GH9Y_2798_MONOMER

329. MNXR22911_i, EC 4.2.1.119
   H2O + a trans-2-enoyl-CoA ⇌ a (3R)-3-hydroxyacyl-CoA  (intracellular)
   Genes: MetaCyc_GH9Y_3692_MONOMER or MetaCyc_GH9Y_4010_MONOMER or MetaCyc_GH9Y_4060_MONOMER or MetaCyc_GH9Y_4153_MONOMER or MetaCyc_GH9Y_4154_MONOMER or MetaCyc_GH9Y_4678_MONOMER or MetaCyc_GH9Y_109_MONOMER or MetaCyc_GH9Y_126_MONOMER or MetaCyc_GH9Y_166_MONOMER or MetaCyc_GH9Y_368_MONOMER or MetaCyc_GH9Y_1779_MONOMER or MetaCyc_GH9Y_1878_MONOMER or MetaCyc_GH9Y_2797_MONOMER or MetaCyc_GH9Y_2798_MONOMER

330. MNXR62624_i, EC 1.1.1.36
   H(+) + β-ketovaleryl-CoA + NADPH ⇌ (R)-3-hydroxyvaleryl-CoA + NADP(+)  (intracellular)

331. MNXR63284_i, EC 1.1.1.36
   H(+) + NADPH + acetoacetyl-CoA ⇌ (R)-3-hydroxybutanoyl-CoA(4-) + NADP(+)  (intracellular)

332. MNXR63690_i, EC 1.3.1.84
   H(+) + NADPH + acryloyl-CoA(4-) ⇌ NADP(+) + propanoyl-CoA  (intracellular)
   Genes: MetaCyc_GH9Y_1760_MONOMER

333. MNXR62028_i, EC 2.3.1.9
   CoA + 2-methylacetoacetyl-CoA(4-) ⇌ acetyl-CoA(4-) + propanoyl-CoA  (intracellular)
   Genes: MetaCyc_GH9Y_366_MONOMER or MetaCyc_GH9Y_1612_MONOMER or MetaCyc_GH9Y_134_MONOMER or MetaCyc_GH9Y_1606_MONOMER

334. MNXR62625_i, EC 2.3.1.9
   CoA + β-ketovaleryl-CoA ⇌ acetyl-CoA(4-) + propanoyl-CoA  (intracellular)
   Genes: MetaCyc_GH9Y_366_MONOMER or MetaCyc_GH9Y_1612_MONOMER or MetaCyc_GH9Y_134_MONOMER or MetaCyc_GH9Y_1606_MONOMER

335. MNXR61478_i, EC 2.3.3.5
   H2O + oxaloacetate + propanoyl-CoA ⇌ H(+) + CoA + (2S,3S)-2-methylcitrate(3-)  (intracellular)
   Genes: MetaCyc_GH9Y_4037_MONOMER

336. MNXR62076_i, EC 1.3.8.-
   an oxidized electron-transfer flavoprotein + propanoyl-CoA ⇌ a reduced electron-transfer flavoprotein + acryloyl-CoA(4-)  (intracellular)

337. MNXR20180_i, EC 1.3.8.1
   crotonoyl-CoA(4-) + a reduced electron-transfer flavoprotein ⇌ an oxidized electron-transfer flavoprotein + butanoyl-CoA  (intracellular)

338. MNXR62627_i, EC 2.3.1.16
   CoA + 3-oxohexanoyl-CoA ⇌ acetyl-CoA(4-) + butanoyl-CoA  (intracellular)

339. MNXR63113_i, EC 2.3.1.16
   CoA + 3-oxodecanoyl-CoA ⇌ acetyl-CoA(4-) + octanoyl-CoA(4-)  (intracellular)

340. MNXR21332_i, EC 2.3.1.16
   CoA + 4-hydroxybenzoyl-acetyl-CoA ⇌ acetyl-CoA(4-) + 4-hydroxybenzoyl-CoA(4-)  (intracellular)
   Genes: MetaCyc_GH9Y_3913_MONOMER or MetaCyc_GH9Y_431_MONOMER or MetaCyc_GH9Y_1508_MONOMER or MetaCyc_GH9Y_2102_MONOMER

341. MNXR22325_i, EC 2.3.1.16
   CoA + 3,22-dioxochol-4-en-24-oyl-CoA ⇌ acetyl-CoA(4-) + 3-oxo-23,24-bisnorchol-4-en-22-oyl-CoA  (intracellular)
   Genes: MetaCyc_GH9Y_3913_MONOMER or MetaCyc_GH9Y_431_MONOMER or MetaCyc_GH9Y_1508_MONOMER or MetaCyc_GH9Y_2102_MONOMER

342. MNXR63950_i, EC 2.3.1.16, 2.3.1.n11
   CoA + 3-oxo-5,6-dehydrosuberyl-CoA ⇌ acetyl-CoA(4-) + 2,3-dehydroadipyl-CoA  (intracellular)
   Genes: MetaCyc_GH9Y_2102_MONOMER

343. MNXR63951_i, EC 4.2.1.17
   H2O + 2,3-dehydroadipyl-CoA ⇌ 3-hydroxyadipyl-CoA  (intracellular)
   Genes: MetaCyc_GH9Y_3692_MONOMER or MetaCyc_GH9Y_4010_MONOMER or MetaCyc_GH9Y_4060_MONOMER or MetaCyc_GH9Y_4153_MONOMER or MetaCyc_GH9Y_4154_MONOMER or MetaCyc_GH9Y_4678_MONOMER or MetaCyc_GH9Y_109_MONOMER or MetaCyc_GH9Y_126_MONOMER or MetaCyc_GH9Y_166_MONOMER or MetaCyc_GH9Y_368_MONOMER or MetaCyc_GH9Y_1779_MONOMER or MetaCyc_GH9Y_1878_MONOMER or MetaCyc_GH9Y_2797_MONOMER or MetaCyc_GH9Y_2798_MONOMER

344. MNXR55229_i
   3 H(+) + acetyl-CoA(4-) + 3-hydroxyadipyl-CoA ⇌ CoA + 2-[(1R,6S)-1,6-dihydroxycyclohexa-2,4-dien-1-yl]acetyl-coA + 2 H2O  (intracellular)
   Genes: MetaCyc_GH9Y_3692_MONOMER or MetaCyc_GH9Y_4154_MONOMER or MetaCyc_GH9Y_1779_MONOMER

345. MNXR63213_i, EC 2.3.1.174
   CoA + 3-oxoadipyl-CoA(5-) ⇌ acetyl-CoA(4-) + succinyl-CoA  (intracellular)
   Genes: MetaCyc_GH9Y_2102_MONOMER

346. MNXR61630_i, EC 2.8.3.5
   3-oxo monocarboxylic acid + succinyl-CoA ⇌ 3-oxo-fatty acyl-CoA(4-) + succinate(2-)  (intracellular)
   Genes: MetaCyc_GH9Y_1681_MONOMER or MetaCyc_GH9Y_1682_MONOMER or MetaCyc_GH9Y_2104_MONOMER

347. MNXR62144_i, EC 2.8.3.6
   succinate(2-) + 4-methyl-3-oxoadipyl-CoA ⇌ 4-methyl-3-oxoadipate + succinyl-CoA  (intracellular)
   Genes: MetaCyc_GH9Y_2103_MONOMER

348. MNXR61631_i, EC 2.8.3.6
   3-oxoadipate + succinyl-CoA ⇌ 3-oxoadipyl-CoA(5-) + succinate(2-)  (intracellular)
   Genes: MetaCyc_GH9Y_2103_MONOMER

349. MNXR64187_i, EC 6.2.1.5
   ADP + phosphate + succinyl-CoA ⇌ CoA + succinate(2-) + ATP  (intracellular)
   Genes: MetaCyc_GH9Y_462_MONOMER or MetaCyc_GH9Y_461_MONOMER

350. MNXR64188_i, EC 6.2.1.4
   H(+) + CoA + succinate(2-) + GTP ⇌ GDP(2-) + phosphate + succinyl-CoA  (intracellular)
   Genes: MetaCyc_GH9Y_462_MONOMER

351. MNXR62033_i, EC 5.4.99.2
   (R)-methylmalonyl-CoA ⇌ succinyl-CoA  (intracellular)
   Genes: MetaCyc_GH9Y_95_MONOMER

352. MNXR61980_i, EC 2.3.1.46
   CoA + O-succinyl-L-homoserinate(1-) ⇌ L-homoserine zwitterion + succinyl-CoA  (intracellular)

353. MNXR62056_i, EC 2.8.3.2
   succinate(2-) + oxalyl-CoA(5-) ⇌ oxalate(2-) + succinyl-CoA  (intracellular)

354. MNXR64196_i, EC 2.3.1.117
   H2O + (S)-2,3,4,5-tetrahydrodipicolinate(2-) + succinyl-CoA ⇌ CoA + L-2-succinylamino-6-oxoheptanedioate(3-)  (intracellular)
   Genes: MetaCyc_GH9Y_1352_MONOMER

355. MNXR61879_i, EC 2.3.1.109
   H(+) + CoA + N(2)-(3-carboxylatopropionyl)-L-arginine(1-) ⇌ L-argininium(1+) + succinyl-CoA  (intracellular)

356. MNXR9564_i, EC 1.14.11.34
   H(+) + N(omega)-hydroxyarginine + CO(2) + succinate(2-) ⇌ 2-oxoglutarate + dioxygen + L-argininium(1+)  (intracellular)

357. MNXR36702_i, EC 1.14.11.2
   CO(2) + succinate(2-) + a [procollagen] trans 4-hyroxy-L-proline ⇌ 2-oxoglutarate + dioxygen + procollagen L-proline  (intracellular)
   Genes: MetaCyc_GH9Y_2690_MONOMER

358. MNXR62060_i, EC 1.14.11.16
   CO(2) + succinate(2-) + peptide-3-hydroxy-L-aspartate ⇌ a [protein]-L-aspartate + 2-oxoglutarate + dioxygen  (intracellular)
   Genes: MetaCyc_GH9Y_1788_MONOMER

359. phytanoyl-CoA, 2-oxoglutarate:oxygen oxidoreductase (2-hydroxylating) (MNXR4258_i), EC 1.14.11.18
   CO(2) + succinate(2-) + 2-hydroxyphytanoyl-CoA(4-) ⇌ 2-oxoglutarate + dioxygen + phytanoyl-CoA(4-)  (intracellular)
   Genes: MetaCyc_GH9Y_3723_MONOMER or MetaCyc_GH9Y_4093_MONOMER or MetaCyc_GH9Y_4500_MONOMER or MetaCyc_GH9Y_4503_MONOMER

360. MNXR64142_i, EC 1.14.11.-
   CO(2) + succinate(2-) + a 2-hydroxy-3-methyl-branched 2,3,4-saturated fatty acyl-CoA ⇌ 2-oxoglutarate + dioxygen + a 3-methyl-branched 2,3,4-saturated fatty acyl-CoA  (intracellular)
   Genes: MetaCyc_GH9Y_3723_MONOMER or MetaCyc_GH9Y_4093_MONOMER or MetaCyc_GH9Y_4500_MONOMER or MetaCyc_GH9Y_4503_MONOMER

361. MNXR64141_i, EC 6.2.1.-
   diphosphate(3-) + AMP + a 3-methyl-branched 2,3,4-saturated fatty acyl-CoA ⇌ CoA + ATP + a 3-methyl-branched 2,3,4-saturated fatty acid  (intracellular)
   Genes: MetaCyc_GH9Y_4156_MONOMER or MetaCyc_GH9Y_4520_MONOMER or MetaCyc_GH9Y_19_MONOMER or MetaCyc_GH9Y_802_MONOMER or MetaCyc_GH9Y_1518_MONOMER or MetaCyc_GH9Y_2781_MONOMER

362. 2-oxoglutarate:oxygen oxidoreductase (decarboxylating, ethylene-forming) (MNXR9562_i), EC 1.13.12.19
   2 H(+) + 2-oxoglutarate + dioxygen ⇌ 3 CO(2) + H2O + ethene  (intracellular)

363. MNXR62640_i, EC 2.5.1.3
   2 H(+) + 2-Methyl-4-amino-5-hydroxymethylpyrimidine diphosphate + 2-(2-carboxy-4-methylthiazol-5-yl)ethyl phosphate ⇌ diphosphate(3-) + CO(2) + thiamine(1+) monophosphate(2-)  (intracellular)

364. R03758 (MNXR731_i), EC 1.1.1.103
   2 H(+) + L-2-amino-3-oxobutanoate ⇌ ammonioacetone + CO(2)  (intracellular)

365. MNXR20389_i, EC 1.4.4.2
   glycine + a [glycine-cleavage complex H protein] N6-lipoyl-L-lysine ⇌ a [glycine-cleavage complex H protein] N6-aminomethyldihydrolipoyl-L-lysine + CO(2)  (intracellular)
   Genes: MetaCyc_GH9Y_3220_MONOMER

366. MNXR20390_i, EC 2.1.2.10
   a [glycine-cleavage complex H protein] N6-aminomethyldihydrolipoyl-L-lysine + (6S)-5,6,7,8-tetrahydrofolate ⇌ a [glycine-cleavage complex H protein] N6-dihydrolipoyl-L-lysine + NH4(+) + (6R)-5,10-methylenetetrahydrofolate  (intracellular)
   Genes: MetaCyc_GH9Y_3220_MONOMER

367. MNXR23378_i, EC 1.8.1.4
   H(+) + NADH(2-) + a [glycine-cleavage complex H protein] N6-lipoyl-L-lysine ⇌ a [glycine-cleavage complex H protein] N6-dihydrolipoyl-L-lysine + NAD(+)  (intracellular)
   Genes: MetaCyc_GH9Y_1213_MONOMER or MetaCyc_GH9Y_1643_MONOMER or MetaCyc_GH9Y_3220_MONOMER

368. MNXR61938_i, EC 6.5.1.2
   DNA + NAD(+) + (deoxynucleotides)(m) ⇌ AMP + beta-nicotinamide D-ribonucleotide + (deoxynucleotides)(m)  (intracellular)
   Genes: MetaCyc_GH9Y_491_MONOMER or MetaCyc_GH9Y_1358_MONOMER

369. MNXR61937_i, EC 6.5.1.1
   diphosphate(3-) + AMP + deoxyribonucleotide ⇌ deoxyribonucleotide + ATP + (deoxynucleotides)(m)  (intracellular)
   Genes: MetaCyc_GH9Y_491_MONOMER

370. MNXR61952_i, EC 1.1.1.48
   H(+) + NADH(2-) + D-glucono-1,4-lactone ⇌ beta-D-galactose + NAD(+)  (intracellular)
   Genes: MetaCyc_GH9Y_2638_MONOMER

371. MNXR8754_i, EC 5.1.3.3, 5.1.3.-
   beta-D-galactose ⇌ alpha-D-galactose  (intracellular)
   Genes: MetaCyc_GH9Y_1027_MONOMER or MetaCyc_GH9Y_1664_MONOMER or MetaCyc_GH9Y_2624_MONOMER or MetaCyc_GH9Y_4247_MONOMER

372. MNXR20373_i, EC 2.7.1.6
   H(+) + alpha-D-galactose 1-phosphate(2-) + ADP ⇌ ATP + alpha-D-galactose  (intracellular)

373. MNXR62331_i, EC 1.2.1.27
   H(+) + NADH(2-) + bicarbonate + propanoyl-CoA ⇌ CoA + H2O + NAD(+) + (S)-methylmalonate semialdehyde  (intracellular)

374. RXN-14056
   (R)-methylmalonate-semialdehyde ⇌ (S)-methylmalonate semialdehyde  (intracellular)

375. MNXR20330_i, EC 1.3.1.9
   H(+) + NADH(2-) + a trans-2-enoyl-[acyl-carrier protein] ⇌ a 2,3,4-saturated fatty acyl-[acp] + NAD(+)  (intracellular)

376. MNXR20331_i, EC 1.3.1.10
   H(+) + a trans-2-enoyl-[acyl-carrier protein] + NADPH ⇌ NADP(+) + a 2,3,4-saturated fatty acyl-[acp]  (intracellular)

377. MNXR36837_i, EC 2.3.1.41
   CO(2) + a 3-oxoacyl-[acp] + holo-[acyl-carrier protein] ⇌ a 2,3,4-saturated fatty acyl-[acp] + a malonyl-[acp]  (intracellular)
   Genes: MetaCyc_GH9Y_3756_MONOMER or MetaCyc_GH9Y_3759_MONOMER or MetaCyc_GH9Y_316_MONOMER or MetaCyc_GH9Y_993_MONOMER or MetaCyc_GH9Y_3697_MONOMER or MetaCyc_GH9Y_989_MONOMER

378. MNXR64084_i, EC 2.3.1.41
   a cis-delta15-C34:1-[acp] + a malonyl-[acp] ⇌ a cis-delta17-3-oxo-C36:1-[acp] + CO(2) + holo-[acyl-carrier protein]  (intracellular)
   Genes: MetaCyc_GH9Y_3697_MONOMER or MetaCyc_GH9Y_989_MONOMER

379. MNXR38095_i, EC 2.3.1.129
   UDP-N-acetyl-alpha-D-glucosamine(2-) + an (3R)-3-hydroxymyristoyl-[acp] ⇌ UDP-3-O-[(3R)-3-hydroxytetradecanoyl]-N-acetyl-alpha-D-glucosamine + holo-[acyl-carrier protein]  (intracellular)
   Genes: MetaCyc_GH9Y_1376_MONOMER

380. MNXR63809_i, EC 2.3.1.-
   holo-[acyl-carrier protein] + malonyl-CoA ⇌ CoA + a malonate decarboxylase (malonyl form)  (intracellular)

381. MNXR23977_i, EC 2.3.1.187
   malonate(2-) + a malonate decarboxylase (acetyl form) ⇌ acetate + a malonate decarboxylase (malonyl form)  (intracellular)

382. MNXR23978_i, EC 4.1.1.87
   H(+) + a malonate decarboxylase (malonyl form) ⇌ CO(2) + a malonate decarboxylase (acetyl form)  (intracellular)
   Genes: MetaCyc_GH9Y_3925_MONOMER or MetaCyc_GH9Y_3928_MONOMER or MetaCyc_GH9Y_3929_MONOMER or MetaCyc_GH9Y_3933_MONOMER

383. 3-(indol-3-yl)pyruvate:ferredoxin oxidoreductase (decarboxylating,CoA-indole-acetylating) (MNXR8401_i), EC 1.2.7.8
   CO(2) + reduced ferredoxin + indol-3-ylacetyl-CoA(4-) ⇌ CoA + oxidized ferredoxin + 3-(indol-3-yl)pyruvate  (intracellular)
   Genes: MetaCyc_GH9Y_3117_MONOMER

384. MNXR57132_i, EC 1.2.7.4
   H(+) + CO(2) + reduced ferredoxin ⇌ oxidized ferredoxin + H2O + carbon monoxide  (intracellular)
   Genes: MetaCyc_GH9Y_1435_MONOMER

385. MNXR61853_i, EC 2.3.1.169
   CoA + a [methyl-Co(III) corrinoid Fe-S protein] + carbon monoxide ⇌ acetyl-CoA(4-) + a [Co(I) corrinoid Fe-S protein]  (intracellular)
   Genes: MetaCyc_GH9Y_3630_MONOMER or MetaCyc_GH9Y_1808_MONOMER

386. MNXR20546_i, EC 2.1.1.258
   5-methyltetrahydrofolate(2-) + a [Co(I) corrinoid Fe-S protein] ⇌ (6S)-5,6,7,8-tetrahydrofolate + a [methyl-Co(III) corrinoid Fe-S protein]  (intracellular)

387. R09093 (MNXR18591_i)
   (6R)-5,10-methylenetetrahydrofolate + H2O ⇌ formaldehyde + (6S)-5,6,7,8-tetrahydrofolate  (intracellular)

388. MNXR62026_i, EC 2.1.2.9
   (6S)-5,6,7,8-tetrahydrofolate + N-formylmethionyl-tRNA(fMet) ⇌ 10-formyltetrahydrofolate(2-) + L-methionyl-tRNA(fMet)  (intracellular)
   Genes: MetaCyc_GH9Y_3415_MONOMER

389. RXN-13907
   L-phenylalanine + 10-formyltetrahydrofolate(2-) + dioxygen ⇌ L-tyrosine zwitterion + 10-formyltetrahydrofolate-4a-carbinolamine: C20H21N7O8  (intracellular)
   Genes: MetaCyc_GH9Y_3285_MONOMER

390. L-phenylalanine,tetrahydrobiopterin:oxygen oxidoreductase(4-hydroxylating) (MNXR4244_i), EC 1.14.16.1
   5,6,7,8-tetrahydrobiopterin + dioxygen + L-phenylalanine ⇌ 4a-hydroxytetrahydrobiopterin + L-tyrosine zwitterion  (intracellular)
   Genes: MetaCyc_GH9Y_3285_MONOMER

391. MNXR37718_i, EC 4.2.1.96
   4a-hydroxytetrahydrobiopterin ⇌ H2O + 7,8-dihydrobiopterin  (intracellular)
   Genes: MetaCyc_GH9Y_3286_MONOMER

392. MNXR37719_i, EC 1.5.1.-
   5,6,7,8-tetrahydrobiopterin + NAD(+) ⇌ H(+) + NADH(2-) + 7,8-dihydrobiopterin  (intracellular)

393. MNXR23954_i, EC 1.3.1.9
   H(+) + NADH(2-) + a trans hexadecenoyl-[acp] ⇌ a palmitoyl-[acp] + NAD(+)  (intracellular)

394. MNXR37887_i, EC 3.1.2.14
   H2O + a palmitoyl-[acp] ⇌ H(+) + palmitate + holo-[acyl-carrier protein]  (intracellular)

395. MNXR37315_i, EC 2.3.1.41
   a 3-oxo-cis-Δ7-tetradecenoyl-[acp] + CO(2) + holo-[acyl-carrier protein] ⇌ a cis-Δ5-dodecenoyl-[acp] + a malonyl-[acp]  (intracellular)
   Genes: MetaCyc_GH9Y_3760_MONOMER or MetaCyc_GH9Y_3697_MONOMER or MetaCyc_GH9Y_989_MONOMER

396. MNXR24132_i, EC 1.3.1.10
   H(+) + a trans-Δ3-cis-Δ5-dodecenoyl-[acp] + NADPH ⇌ a cis-Δ5-dodecenoyl-[acp] + NADP(+)  (intracellular)

397. MNXR63654_i
   H(+) + CoA + ATP + NADPH + 3-hydroxypropanoate ⇌ diphosphate(3-) + AMP + H2O + NADP(+) + propanoyl-CoA  (intracellular)
   Genes: MetaCyc_GH9Y_1760_MONOMER

398. MNXR62077_i, EC 6.2.1.17
   diphosphate(3-) + AMP + propanoyl-CoA ⇌ CoA + ATP + propionate  (intracellular)
   Genes: MetaCyc_GH9Y_1760_MONOMER

399. MNXR62675_i, EC 1.2.1.-
   H(+) + NADH(2-) + propanoyl-CoA ⇌ CoA + NAD(+) + propanal  (intracellular)
   Genes: MetaCyc_GH9Y_3604_MONOMER

400. MNXR23952_i, EC 1.3.1.9
   H(+) + NADH(2-) + a trans dodec-2-enoyl-[acp] ⇌ a dodecanoyl-[acp] + NAD(+)  (intracellular)

401. MNXR37884_i, EC 2.3.1.41
   CO(2) + a 3-oxo-myristoyl-[acp] + holo-[acyl-carrier protein] ⇌ a dodecanoyl-[acp] + a malonyl-[acp]  (intracellular)

402. MNXR64009_i, EC 2.3.1.41
   a cis-delta17-C36:1-[acp] + a malonyl-[acp] ⇌ a cis-delta19-3-oxo-C38:1-[acp] + CO(2) + holo-[acyl-carrier protein]  (intracellular)
   Genes: MetaCyc_GH9Y_3697_MONOMER or MetaCyc_GH9Y_989_MONOMER

403. MNXR64020_i, EC 2.3.1.41
   a cis-delta11-3-oxo-C30:1-[acp] + CO(2) + holo-[acyl-carrier protein] ⇌ a cis-delta9-C28:1-[acp] + a malonyl-[acp]  (intracellular)
   Genes: MetaCyc_GH9Y_3697_MONOMER or MetaCyc_GH9Y_989_MONOMER

404. MNXR64045_i, EC 2.3.1.41
   a cis-delta5-C24:1-[acp] + a malonyl-[acp] ⇌ a cis-delta7-3-oxo-C26:1-[acp] + CO(2) + holo-[acyl-carrier protein]  (intracellular)
   Genes: MetaCyc_GH9Y_3697_MONOMER or MetaCyc_GH9Y_989_MONOMER

405. MNXR37885_i, EC 2.3.1.41
   CO(2) + a 3-oxo-palmitoyl-[acp] + holo-[acyl-carrier protein] ⇌ a myristoyl-[acp] + a malonyl-[acp]  (intracellular)
   Genes: MetaCyc_GH9Y_3697_MONOMER or MetaCyc_GH9Y_989_MONOMER

406. MNXR64034_i, EC 2.3.1.41
   a cis-delta11-C30:1-[acp] + a malonyl-[acp] ⇌ a cis-delta13-3-oxo-C32:1-[acp] + CO(2) + holo-[acyl-carrier protein]  (intracellular)
   Genes: MetaCyc_GH9Y_3697_MONOMER or MetaCyc_GH9Y_989_MONOMER

407. MNXR64047_i, EC 2.3.1.41
   a cis-delta13-C32:1-[acp] + a malonyl-[acp] ⇌ a cis-delta15-3-oxo-C34:1-[acp] + CO(2) + holo-[acyl-carrier protein]  (intracellular)
   Genes: MetaCyc_GH9Y_3697_MONOMER or MetaCyc_GH9Y_989_MONOMER

408. MNXR64038_i, EC 2.3.1.41
   a cis-docos-3-enoyl-[acp] + a malonyl-[acp] ⇌ a cis-delta5-3-oxo-C24:1-[acp] + CO(2) + holo-[acyl-carrier protein]  (intracellular)
   Genes: MetaCyc_GH9Y_3697_MONOMER or MetaCyc_GH9Y_989_MONOMER

409. MNXR37881_i, EC 2.3.1.41
   CO(2) + a 3-oxo-octanoyl-[acp] + holo-[acyl-carrier protein] ⇌ a malonyl-[acp] + a hexanoyl-[acp]  (intracellular)

410. MNXR24531_i, EC 2.3.1.41
   CoA + CO(2) + a 3-oxo-behenoyl-[acp] ⇌ icosanoyl-CoA(4-) + a malonyl-[acp]  (intracellular)
   Genes: MetaCyc_GH9Y_3756_MONOMER or MetaCyc_GH9Y_3760_MONOMER or MetaCyc_GH9Y_316_MONOMER or MetaCyc_GH9Y_3697_MONOMER or MetaCyc_GH9Y_989_MONOMER

411. MNXR37882_i, EC 2.3.1.41
   CO(2) + a 3-oxo-decanoyl-[acp] + holo-[acyl-carrier protein] ⇌ an octanoyl-[acp] + a malonyl-[acp]  (intracellular)

412. MNXR23950_i, EC 1.3.1.9
   H(+) + NADH(2-) + a trans oct-2-enoyl-[acp] ⇌ an octanoyl-[acp] + NAD(+)  (intracellular)

413. MNXR63794_i, EC 2.3.1.41
   H(+) + an octanoyl-[acp] + malonyl-CoA ⇌ CoA + CO(2) + a 3-oxo-decanoyl-[acp]  (intracellular)
   Genes: MetaCyc_GH9Y_3760_MONOMER or MetaCyc_GH9Y_3697_MONOMER or MetaCyc_GH9Y_989_MONOMER

414. MNXR23871_i, EC 1.1.1.100
   H(+) + NADPH + a 3-oxo-decanoyl-[acp] ⇌ NADP(+) + an (R)-3-hydroxydecanoyl-[acp]  (intracellular)

415. MNXR20342_i, EC 4.2.1.59
   H2O + a trans-Δ2-decenoyl-[acp] ⇌ an (R)-3-hydroxydecanoyl-[acp]  (intracellular)

416. MNXR24381_i, EC 1.3.1.-
   a (1'-hydroxy-3',5'-dioxo-2'-(3''-oxobutanoyl)cyclohexyl)-3,5-dioxohexanethioate-[PKS-acp] + NADPH ⇌ a (1',5'-dihydroxy-3'-oxo-2'-(3''-oxobutanoyl)cyclohexyl)-3,5-dioxohexanethioate-[PKS-acp] + NADP(+)  (intracellular)
   Genes: MetaCyc_GH9Y_4732_MONOMER or MetaCyc_GH9Y_585_MONOMER or MetaCyc_GH9Y_1729_MONOMER

417. MNXR19616_i, EC 1.1.1.100
   H(+) + NADPH + a 3-oxoacyl-[acp] ⇌ NADP(+) + a (3R)-3-hydroxyacyl-[acyl-carrier protein]  (intracellular)

418. MNXR19611_i, EC 4.2.1.59
   H2O + a trans-2-enoyl-[acyl-carrier protein] ⇌ a (3R)-3-hydroxyacyl-[acyl-carrier protein]  (intracellular)
   Genes: MetaCyc_GH9Y_3757_MONOMER or MetaCyc_GH9Y_321_MONOMER

419. NADPH:quinone oxidoreductase (MNXR60400_i), EC 1.6.5.10, 1.6.5.2
   H(+) + a quinone + NADPH ⇌ a quinol + NADP(+)  (intracellular)
   Genes: MetaCyc_GH9Y_4134_MONOMER or MetaCyc_GH9Y_4327_MONOMER or MetaCyc_GH9Y_1928_MONOMER or MetaCyc_GH9Y_3092_MONOMER

420. 1-(beta-D-ribofuranosyl)-1,4-dihydronicotinamide:quinone oxidoreductase (MNXR36698_i), EC 1.10.99.2
   beta-nicotinamide D-riboside + a quinol ⇌ a quinone + 1-(beta-D-ribofuranosyl)-1,4-dihydronicotinamide  (intracellular)
   Genes: MetaCyc_GH9Y_4080_MONOMER

421. MNXR37177_i, EC 1.1.5.4
   a quinone + (S)-malate ⇌ a quinol + oxaloacetate  (intracellular)
   Genes: MetaCyc_GH9Y_1862_MONOMER

422. MNXR6776_i, EC 4.1.1.31
   oxaloacetate + phosphate ⇌ bicarbonate + phosphoenolpyruvate  (intracellular)
   Genes: MetaCyc_GH9Y_2206_MONOMER